Path2Models BMID000000140490: Terpenoid backbone biosynthesis
Organism: Rhodospirillum photometricum DSM 122
17 reactions and 14 genes.
The model assigns no subsystems; reactions are grouped by the KEGG pathway of their KEGG reaction, so a group may be only a fragment of its pathway. Arrows are two-way because the pipeline did not curate directions.

- CoA + acetoacetyl-CoA(4-) <-> 2 acetyl-CoA(4-) in the intracellular. Acetyl-CoA:acetyl-CoA C-acetyltransferase (EC 2.3.1.16, 2.3.1.9), encoded by RSPPHO_00160 or RSPPHO_00502 or RSPPHO_02420.
- H(+) + pyruvate + D-glyceraldehyde 3-phosphate <-> CO(2) + 1-deoxy-D-xylulose 5-phosphate(2-) in the intracellular. 1-Deoxy-D-xylulose-5-phosphate pyruvate-lyase (carboxylating) (EC 2.2.1.7), encoded by RSPPHO_01449.
- H(+) + NADPH + 1-deoxy-D-xylulose 5-phosphate(2-) <-> 2-C-methyl-D-erythritol 4-phosphate(2-) + NADP(+) in the intracellular. 1-Deoxy-D-xylulose-5-phosphate isomeroreductase (EC 1.1.1.267), encoded by RSPPHO_00151.
- H(+) + diphosphate(3-) + 4-CDP-2-C-methyl-D-erythritol(2-) <-> H(+) + 2-C-methyl-D-erythritol 4-phosphate(2-) + CTP(3-) in the intracellular. CTP: 2-C-Methyl-D-erythritol 4-phosphate cytidylyltransferase (EC 2.7.7.60), encoded by RSPPHO_01955.
- Dimethylallyl diphosphate + H2O + NADP(+) <-> H(+) + NADPH + 1-hydroxy-2-methyl-2-(E)-butenyl 4-diphosphate in the intracellular. dimethyallyl diphosphate:NADP+ oxidoreductase (EC 1.17.1.2), encoded by RSPPHO_01950.
- H(+) + 2-C-methyl-D-erythritol 2,4-cyclic diphosphate(2-) + 2 reduced ferredoxin <-> 2 oxidized ferredoxin + H2O + 1-hydroxy-2-methyl-2-(E)-butenyl 4-diphosphate in the intracellular. (E)-4-hydroxy-3-methylbut-2-en-1-yl-diphosphate:oxidized ferredoxin oxidoreductase (hydrating) (EC 1.17.7.1), encoded by RSPPHO_00301.
- Dimethylallyl diphosphate + H2O + NAD(+) <-> H(+) + NADH(2-) + 1-hydroxy-2-methyl-2-(E)-butenyl 4-diphosphate in the intracellular. R08210 (EC 1.17.1.2), encoded by RSPPHO_01950.
- H2O + NADP(+) + Isopentenyl diphosphate <-> H(+) + NADPH + 1-hydroxy-2-methyl-2-(E)-butenyl 4-diphosphate in the intracellular. isopentenyl-diphosphate:NAD(P)+ oxidoreductase (EC 1.17.1.2), encoded by RSPPHO_01950.
- H2O + NAD(+) + Isopentenyl diphosphate <-> H(+) + NADH(2-) + 1-hydroxy-2-methyl-2-(E)-butenyl 4-diphosphate in the intracellular. isopentenyl-diphosphate:NAD+ oxidoreductase (EC 1.17.1.2), encoded by RSPPHO_01950.
- H(+) + Geranylgeranyl diphosphate + 3 NADPH <-> 3 NADP(+) + Phytyl diphosphate in the intracellular. geranylgeranyl reductase (EC 1.3.1.83), encoded by RSPPHO_00051.
- H(+) + 4-CDP-2-C-methyl-D-erythritol 2-phosphate + ADP <-> 4-CDP-2-C-methyl-D-erythritol(2-) + ATP in the intracellular. ATP:4-(Cytidine 5'-diphospho)-2-C-methyl-D-erythritol 2-phosphotransferase (EC 2.7.1.148), encoded by RSPPHO_01404.
- 4-CDP-2-C-methyl-D-erythritol 2-phosphate <-> 2-C-methyl-D-erythritol 2,4-cyclic diphosphate(2-) + CMP in the intracellular. 2-Phospho-4-(cytidine 5'-diphospho)-2-C-methyl-D-erythritol CMP-lyase (cyclizing) (EC 4.6.1.12), encoded by RSPPHO_01955.
- Dimethylallyl diphosphate + Isopentenyl diphosphate <-> Geranyl diphosphate + diphosphate(3-) in the intracellular. GPPSYN-RXN (EC 2.5.1.1, 2.5.1.10, 2.5.1.29), encoded by RSPPHO_01448 or RSPPHO_02324.
- Geranyl diphosphate + Isopentenyl diphosphate <-> diphosphate(3-) + Farnesyl diphosphate in the intracellular. Geranyl-diphosphate:isopentenyl-diphosphate geranyltrans-transferase (EC 2.5.1.1, 2.5.1.10, 2.5.1.29), encoded by RSPPHO_01448 or RSPPHO_02324.
- Farnesyl diphosphate + 8 Isopentenyl diphosphate <-> 8 diphosphate(3-) + Undecaprenyl diphosphate in the intracellular. (2E,6E)-farnesyl-diphosphate:isopentenyl-diphosphate cistransferase (adding 8 isopentenyl units) (EC 2.5.1.31), encoded by RSPPHO_00149.
- Farnesyl diphosphate + Isopentenyl diphosphate <-> diphosphate(3-) + Geranylgeranyl diphosphate in the intracellular. trans,trans-Farnesyl-diphosphate:isopentenyl-diphosphate farnesyltranstransferase (EC 2.5.1.29), encoded by RSPPHO_02324.
- Farnesyl diphosphate + 5 Isopentenyl diphosphate <-> 5 diphosphate(3-) + all-trans-Octaprenyl diphosphate in the intracellular. (2E,6E)-farnesyl-diphosphate:isopentenyl-diphosphate farnesyltranstransferase (adding 5 isopentenyl units) (EC 2.5.1.90), encoded by RSPPHO_01897.